A KEGG organism pathway
Organism: Rhodococcoides fascians D188 (Prokaryotes > Bacteria > Actinomycetota > Rhodococcoides) (part 2 of 3)
The steps and any description are KEGG's general ones. This genome's genes are matched to them by orthology.

[Reaction sequence 19]
(5) (R)-Pantoate + beta-Alanine <=> Pantothenate. ATP + (R)-Pantoate + beta-Alanine <=> AMP + Diphosphate + Pantothenate (R02473, EC 6.3.2.1). Catalysed by pantoate--beta-alanine ligase: panC (A3L23_02514).

[Reaction sequence 20]
(1) Chorismate <=> Prephenate (R01715, EC 5.4.99.5). Catalysed by chorismate mutase: A3L23_00616, A3L23_03551.
(2) Prephenate <=> Phenylpyruvate. Prephenate <=> Phenylpyruvate + H2O + CO2 (R01373, EC 4.2.1.51). Catalysed by prephenate dehydratase: pheA (A3L23_01992).
(3) Phenylpyruvate <=> L-Phenylalanine. L-Phenylalanine + 2-Oxoglutarate <=> Phenylpyruvate + L-Glutamate (R00694, EC 2.6.1.9). Catalysed by histidinol-phosphate aminotransferase: pat, A3L23_03861, hisC.

[Reaction sequence 21 (genes listed for only part of it)]
(1) L-Glutamate + L-Cysteine => gamma-L-Glutamyl-L-cysteine. ATP + L-Glutamate + L-Cysteine <=> ADP + Orthophosphate + gamma-L-Glutamyl-L-cysteine (R00894, EC 6.3.2.2). Catalysed by glutamate---cysteine ligase: egtA (A3L23_00522).
(2) New starting compound: L-Histidine => Hercynine. L-Histidine + 3 S-Adenosyl-L-methionine + H+ <=> Hercynine + 3 S-Adenosyl-L-homocysteine (R01169, EC 2.1.1.44). Catalysed by L-histidine Nalpha-methyltransferase: egtD (A3L23_00519).
(3) gamma-L-Glutamyl-L-cysteine + Hercynine => gamma-L-Glutamyl-S-(hercyn-2-yl)-L-cysteine S-oxide. Hercynine + gamma-L-Glutamyl-L-cysteine + Oxygen <=> gamma-L-Glutamyl-S-(hercyn-2-yl)-L-cysteine S-oxide + H2O (R11013, EC 1.14.99.50). Catalysed by gamma-glutamyl hercynylcysteine S-oxide synthase: egtB (A3L23_00521).
(4) gamma-L-Glutamyl-S-(hercyn-2-yl)-L-cysteine S-oxide => S-(Hercyn-2-yl)-L-cysteine S-oxide. gamma-L-Glutamyl-S-(hercyn-2-yl)-L-cysteine S-oxide + H2O <=> S-(Hercyn-2-yl)-L-cysteine S-oxide + L-Glutamate (R11021, EC 3.5.1.118). Catalysed by gamma-glutamyl hercynylcysteine S-oxide hydrolase: egtC (A3L23_00520).
(5) S-(Hercyn-2-yl)-L-cysteine S-oxide => Ergothioneine. Reaction R11023. No gene is listed for this step.

[Reaction sequence 22 (genes listed for only part of it)]
(1) Lycopene <=> gamma-Carotene (R05341, EC 5.5.1.19). Catalysed by lycopene beta-cyclase: crtL (A3L23_04326).
(2) gamma-Carotene <=> beta-Carotene (R03824, EC 5.5.1.19). Catalysed by lycopene beta-cyclase: crtL.
(3) beta-Carotene <=> beta-Cryptoxanthin. Reaction R07558. No gene is listed for this step.
(4) beta-Cryptoxanthin <=> Zeaxanthin. Reaction R07559. No gene is listed for this step.

[Further reactions]
* OPC8-CoA <=> trans-2-Enoyl-OPC8-CoA. OPC8-CoA + FAD <=> trans-2-Enoyl-OPC8-CoA + FADH2 (R07888, EC 1.3.3.6). Catalysed by acyl-CoA oxidase: acrC_1 (A3L23_02825).
* 3-Oxo-OPC8-CoA <=> OPC6-CoA. OPC6-CoA + Acetyl-CoA <=> CoA + 3-Oxo-OPC8-CoA (R07891, EC 2.3.1.16). Catalysed by acetyl-CoA acyltransferase: paaJ_2 (A3L23_04449).
* OPC6-CoA <=> trans-2-Enoyl-OPC6-CoA. OPC6-CoA + FAD <=> trans-2-Enoyl-OPC6-CoA + FADH2 (R07892, EC 1.3.3.6). Catalysed by acyl-CoA oxidase: acrC_1.
* 3-Oxo-OPC6-CoA <=> OPC4-CoA. OPC4-CoA + Acetyl-CoA <=> CoA + 3-Oxo-OPC6-CoA (R07895, EC 2.3.1.16). Catalysed by acetyl-CoA acyltransferase: paaJ_2.
* OPC4-CoA <=> trans-2-Enoyl-OPC4-CoA. OPC4-CoA + FAD <=> trans-2-Enoyl-OPC4-CoA + FADH2 (R07896, EC 1.3.3.6). Catalysed by acyl-CoA oxidase: acrC_1.
* 3-Oxo-OPC4-CoA <=> (+)-7-Isojasmonic acid CoA. (+)-7-Isojasmonic acid CoA + Acetyl-CoA <=> CoA + 3-Oxo-OPC4-CoA (R07899, EC 2.3.1.16). Catalysed by acetyl-CoA acyltransferase: paaJ_2.
* Acetyl-CoA <=> Acetoacetyl-CoA. 2 Acetyl-CoA <=> CoA + Acetoacetyl-CoA (R00238, EC 2.3.1.16, 2.3.1.9). Catalysed by acetyl-CoA C-acetyltransferase: fadA_1 (A3L23_00314), fadI (A3L23_01384), A3L23_02150, fadA_2 (A3L23_02333), A3L23_02960, A3L23_03568, pcaF (A3L23_03716); acetyl-CoA acyltransferase: paaJ_2.
* 2-Amino-2-deoxyisochorismate <=> (5S,6S)-6-Amino-5-hydroxycyclohexa-1,3-diene-1-carboxylate. 2-Amino-2-deoxyisochorismate + H2O <=> (5S,6S)-6-Amino-5-hydroxycyclohexa-1,3-diene-1-carboxylate + Pyruvate (R11463, EC 3.3.2.15). Catalysed by trans-2,3-dihydro-3-hydroxyanthranilic acid synthase: phzD (A3L23_00644).
* 2-Phosphoglycolate <=> Glycolate. 2-Phosphoglycolate + H2O <=> Glycolate + Orthophosphate (R01334, EC 3.1.3.18). Catalysed by phosphoglycolate phosphatase: A3L23_03860.
* Glycolate + Oxygen <=> Glyoxylate + Hydrogen peroxide (R00475, EC 1.1.3.15). Catalysed by glycolate dehydrogenase FAD-linked subunit: A3L23_02235, A3L23_03049, A3L23_03231.
* Hydrogen peroxide <=> Oxygen. 2 Hydrogen peroxide <=> Oxygen + 2 H2O (R00009, EC 1.11.1.6). Catalysed by catalase: katE (A3L23_01296), katA (A3L23_02373).
* Glyoxylate + L-Glutamate <=> 2-Oxoglutarate + Glycine. Glycine + 2-Oxoglutarate <=> Glyoxylate + L-Glutamate (R00372, EC 2.6.1.-). Catalysed by 2-aminoadipate transaminase: lysN_1 (A3L23_00105), lysN_4 (A3L23_03752).
* Glycine <=> L-Serine. 5,10-Methylenetetrahydrofolate + Glycine + H2O <=> Tetrahydrofolate + L-Serine (R00945, EC 2.1.2.1). Catalysed by glycine hydroxymethyltransferase: glyA2 (A3L23_02144), glyA1 (A3L23_03011).
* Hydroxypyruvate <=> D-Glycerate. D-Glycerate + NAD+ <=> Hydroxypyruvate + NADH + H+ (R01388, EC 1.1.1.26). Catalysed by glyoxylate reductase: A3L23_00629.
* Glycine <=> Ammonia. Glycine + Tetrahydrofolate + NAD+ <=> 5,10-Methylenetetrahydrofolate + Ammonia + CO2 + NADH + H+ (R01221, EC 1.4.1.27). Catalysed by glycine cleavage system P protein (glycine dehydrogenase): gcvP (A3L23_04177); dihydrolipoyl dehydrogenase: lpd (A3L23_01025), pdhD (A3L23_02243), lpdC (A3L23_02724); glycine cleavage system T protein (aminomethyltransferase): gcvT_2 (A3L23_03891); glycine cleavage system H protein: gcvH_1 (A3L23_02138), gcvH_2 (A3L23_04172).
* 2-Methoxy-6-all-trans-polyprenyl-1,4-benzoquinol <=> 5-Methoxy-2-methyl-3-(all-trans-polyprenyl)benzene-1,4-diol. S-Adenosyl-L-methionine + 2-Methoxy-6-all-trans-polyprenyl-1,4-benzoquinol <=> S-Adenosyl-L-homocysteine + 5-Methoxy-2-methyl-3-(all-trans-polyprenyl)benzene-1,4-diol (R09737, EC 2.1.1.201). Catalysed by demethylmenaquinone methyltransferase / 2-methoxy-6-polyprenyl-1,4-benzoquinol methylase: menG_4.
* 3,4-Dihydroxy-L-phenylalanine <=> 4,5-seco-Dopa. 3,4-Dihydroxy-L-phenylalanine + Oxygen <=> 4,5-seco-Dopa (R08836, EC 1.13.11.-). Catalysed by 4,5-DOPA dioxygenase extradiol: ygiD (A3L23_02256).
* D-Fructose 6-phosphate <=> D-Mannose 6-phosphate. D-Mannose 6-phosphate <=> D-Fructose 6-phosphate (R00772, EC 5.3.1.8). Catalysed by mannose-6-phosphate isomerase: manA (A3L23_00041).
* D-Mannose 6-phosphate <=> D-Mannose 1-phosphate (R01818, EC 5.4.2.8). Catalysed by phosphomannomutase: algC (A3L23_00043), A3L23_00113.
* D-Mannose 1-phosphate <=> GDP-mannose. GTP + D-Mannose 1-phosphate <=> Diphosphate + GDP-mannose (R00885, EC 2.7.7.13). Catalysed by mannose-1-phosphate guanylyltransferase: hddC (A3L23_00050).
* Anthraniloyl-CoA <=> 2-Methylquinolin-4-ol. Anthraniloyl-CoA + 2 Malonyl-CoA <=> 2-Methylquinolin-4-ol + 3 CO2 + 3 CoA (R12049, EC 2.3.1.-). Catalysed by acyl carrier protein: acpM (A3L23_03834).
* Indoleglycerol phosphate <=> Indole. Indoleglycerol phosphate <=> Indole + D-Glyceraldehyde 3-phosphate (R02340, EC 4.2.1.20). Catalysed by tryptophan synthase alpha chain: trpA; tryptophan synthase beta chain: trpB.
* L-Methionine <=> S-Adenosyl-L-methionine. Orthophosphate + Diphosphate + S-Adenosyl-L-methionine <=> ATP + L-Methionine + H2O (R00177, EC 2.5.1.6). Catalysed by S-adenosylmethionine synthetase: metK (A3L23_04367).
* L-4-Hydroxyphenylglycine + L-Arginine + L-Serine <=> Nocardicin G. 5 ATP + 3 L-4-Hydroxyphenylglycine + L-Arginine + L-Serine + H2O <=> 5 AMP + 5 Diphosphate + Nocardicin G + L-4-Hydroxyphenylglycyl-L-arginine (R10880). Catalysed by MbtH protein: A3L23_01051, A3L23_04975.
* L-Tryptophan <=> Tryptamine. L-Tryptophan <=> Tryptamine + CO2 (R00685, EC 4.1.1.105, 4.1.1.28). Catalysed by aromatic-L-amino-acid/L-tryptophan decarboxylase: ddc (A3L23_05009).
* delta-Carotene <=> alpha-Carotene (R06962, EC 5.5.1.19). Catalysed by lycopene beta-cyclase: crtL.
* Fe-coproporphyrin III <=> Heme. Fe-coproporphyrin III + 2 Hydrogen peroxide <=> Heme + 2 CO2 + 4 H2O (R11522, EC 1.3.98.5). Catalysed by hydrogen peroxide-dependent heme synthase: cld (A3L23_04444).
* L-Arogenate <=> L-Phenylalanine. L-Arogenate <=> L-Phenylalanine + H2O + CO2 (R00691, EC 4.2.1.51). Catalysed by prephenate dehydratase: pheA.
* O-Acetyl-L-serine + Hydrogen sulfide <=> L-Cysteine. O-Acetyl-L-serine + Hydrogen sulfide <=> L-Cysteine + Acetate (R00897, EC 2.5.1.47). Catalysed by cysteine synthase: sbnA (A3L23_02844).
* 3-Dehydroshikimate <=> 3,4-Dihydroxybenzoate. 3-Dehydroshikimate <=> 3,4-Dihydroxybenzoate + H2O (R01627, EC 4.2.1.118). Catalysed by 3-dehydroshikimate dehydratase: lly (A3L23_03715).
* trans,trans-Farnesyl diphosphate <=> di-trans,poly-cis-Undecaprenyl diphosphate. trans,trans-Farnesyl diphosphate + 8 Isopentenyl diphosphate <=> di-trans,poly-cis-Undecaprenyl diphosphate + 8 Diphosphate (R06447, EC 2.5.1.31). Catalysed by undecaprenyl diphosphate synthase: A3L23_03799.
* Acyl-carrier protein + Malonyl-CoA <=> Malonyl-[acyl-carrier protein]. Malonyl-CoA + Acyl-carrier protein <=> CoA + Malonyl-[acyl-carrier protein] (R01626, EC 2.3.1.39). Catalysed by [acyl-carrier-protein] S-malonyltransferase: fabD (A3L23_03835).
* Links Long-chain acyl-[acyl-carrier protein] + Malonyl-[acyl-carrier protein] and Acyl-carrier protein + Long-chain 3-oxoacyl-[acyl-carrier protein]. Long-chain acyl-[acyl-carrier protein] + Malonyl-[acyl-carrier protein] <=> Long-chain 3-oxoacyl-[acyl-carrier protein] + CO2 + Acyl-carrier protein (R13258, EC 2.3.1.293). Catalysed by meromycolic acid 3-oxoacyl-[acyl-carrier protein] synthase I: kasA (A3L23_03833).
* Links Very-long-chain acyl-[acyl-carrier protein] + Malonyl-[acyl-carrier protein] and Acyl-carrier protein + Very-long-chain 3-oxoacyl-[acyl-carrier protein]. Very-long-chain acyl-[acyl-carrier protein] + Malonyl-[acyl-carrier protein] <=> Very-long-chain 3-oxoacyl-[acyl-carrier protein] + CO2 + Acyl-carrier protein (R13262, EC 2.3.1.293). Catalysed by meromycolic acid 3-oxoacyl-[acyl-carrier protein] synthase I: kasA.
* Ultra-long-chain mono-unsaturated acyl-[acyl-carrier protein] + Malonyl-[acyl-carrier protein] <=> Ultra-long-chain mono-unsaturated 3-oxo-fatty acyl-[acyl-carrier protein]. Ultra-long-chain mono-unsaturated acyl-[acyl-carrier protein] + Malonyl-[acyl-carrier protein] <=> Ultra-long-chain mono-unsaturated 3-oxo-fatty acyl-[acyl-carrier protein] + CO2 + Acyl-carrier protein (R13266, EC 2.3.1.293). Catalysed by meromycolic acid 3-oxoacyl-[acyl-carrier protein] synthase I: kasA.
* Ultra-long-chain mono-unsaturated 3-oxo-fatty acyl-[acyl-carrier protein] <=> Ultra-long-chain mono-unsaturated (3R)-3-hydroxyacyl-[acyl-carrier protein]. Ultra-long-chain mono-unsaturated (3R)-3-hydroxyacyl-[acyl-carrier protein] + NADP+ <=> Ultra-long-chain mono-unsaturated 3-oxo-fatty acyl-[acyl-carrier protein] + NADPH + H+ (R13267, EC 1.1.1.-). Catalysed by meromycolic acid 3-oxoacyl-[acyl-carrier protein] reductase: fabG1 (A3L23_04316).
* Ultra-long-chain mono-unsaturated (3R)-3-hydroxyacyl-[acyl-carrier protein] <=> Ultra-long-chain mono-unsaturated trans-2-enoyl-[acyl-carrier protein]. Ultra-long-chain mono-unsaturated (3R)-3-hydroxyacyl-[acyl-carrier protein] <=> Ultra-long-chain mono-unsaturated trans-2-enoyl-[acyl-carrier protein] + H2O (R13268, EC 4.2.1.-). Catalysed by meromycolic acid (3R)-3-hydroxyacyl-[acyl-carrier protein] dehydratase HadA: A3L23_02895; meromycolic acid (3R)-3-hydroxyacyl-[acyl-carrier protein] dehydratase HadB: A3L23_02896; meromycolic acid (3R)-3-hydroxyacyl-[acyl-carrier protein] dehydratase HadAB: A3L23_01345.
* Ultra-long-chain mono-unsaturated trans-2-enoyl-[acyl-carrier protein] <=> Ultra-long-chain mono-unsaturated acyl-[acyl-carrier protein]. Ultra-long-chain mono-unsaturated acyl-[acyl-carrier protein] + NAD+ <=> Ultra-long-chain mono-unsaturated trans-2-enoyl-[acyl-carrier protein] + NADH + H+ (R13269, EC 1.3.1.118). Catalysed by meromycolic acid enoyl-[acyl-carrier protein] reductase: inhA_2 (A3L23_04315).
* Ultra-long-chain di-unsaturated 3-oxo-fatty acyl-[acyl-carrier protein] <=> Ultra-long-chain di-unsaturated (3R)-3-hydroxyacyl-[acyl-carrier protein]. Ultra-long-chain di-unsaturated (3R)-3-hydroxyacyl-[acyl-carrier protein] + NADP+ <=> Ultra-long-chain di-unsaturated 3-oxo-fatty acyl-[acyl-carrier protein] + NADPH + H+ (R13271, EC 1.1.1.-). Catalysed by meromycolic acid 3-oxoacyl-[acyl-carrier protein] reductase: fabG1.
* Ultra-long-chain di-unsaturated (3R)-3-hydroxyacyl-[acyl-carrier protein] <=> Ultra-long-chain di-unsaturated trans-2-enoyl-[acyl-carrier protein]. Ultra-long-chain di-unsaturated (3R)-3-hydroxyacyl-[acyl-carrier protein] <=> Ultra-long-chain di-unsaturated trans-2-enoyl-[acyl-carrier protein] + H2O (R13272, EC 4.2.1.-). Catalysed by meromycolic acid (3R)-3-hydroxyacyl-[acyl-carrier protein] dehydratase HadB: A3L23_02896.
* Ultra-long-chain di-unsaturated trans-2-enoyl-[acyl-carrier protein] <=> Ultra-long-chain di-unsaturated acyl-[acyl-carrier protein]. Ultra-long-chain di-unsaturated acyl-[acyl-carrier protein] + NAD+ <=> Ultra-long-chain di-unsaturated trans-2-enoyl-[acyl-carrier protein] + NADH + H+ (R13273, EC 1.3.1.118). Catalysed by meromycolic acid enoyl-[acyl-carrier protein] reductase: inhA_2.
* Acetyl-CoA <=> Malonyl-CoA. ATP + Acetyl-CoA + HCO3- <=> ADP + Orthophosphate + Malonyl-CoA (R00742, EC 6.4.1.2). Catalysed by acetyl-CoA carboxylase biotin carboxyl carrier protein: A3L23_00018; acetyl-CoA/propionyl-CoA/long-chain acyl-CoA carboxylase, biotin carboxylase, biotin carboxyl carrier protein: accC_1 (A3L23_00076), accC_2 (A3L23_00378); acetyl-CoA/propionyl-CoA carboxylase carboxyl transferase subunit: accD6 (A3L23_03832).
* Acetaldehyde <=> Acetate. Acetaldehyde + NAD+ + H2O <=> Acetate + NADH + H+ (R00710, EC 1.2.1.3). Catalysed by aldehyde dehydrogenase (NAD+): ald_1 (A3L23_01007).
* Acetate <=> Acetyl-CoA. ATP + Acetate + CoA <=> AMP + Diphosphate + Acetyl-CoA (R00235, EC 6.2.1.1). Catalysed by acetyl-CoA synthetase: acsA_3 (A3L23_01437), acsA_4 (A3L23_02401).
* Propanoyl-CoA + Acetyl-CoA <=> 2-Methylacetoacetyl-CoA. Propanoyl-CoA + Acetyl-CoA <=> CoA + 2-Methylacetoacetyl-CoA (R00927, EC 2.3.1.16). Catalysed by acetyl-CoA acyltransferase: paaJ_2.
* Acetaldehyde <=> Acetate. Acetaldehyde + NADP+ + H2O <=> Acetate + NADPH + H+ (R00711, EC 1.2.1.5, 1.2.1.-). Catalysed by aldehyde dehydrogenase (NAD(P)+): A3L23_01358; aldehyde dehydrogenase: thcA (A3L23_00286).
* Malonyl-CoA <=> Dodecanoyl-[acyl-carrier protein]. Malonyl-CoA + Acetyl-CoA <=> Dodecanoyl-[acyl-carrier protein] (R11671). Catalysed by 3-oxoacyl-[acyl-carrier protein] reductase: fabG_1 (A3L23_00160), fabG_4 (A3L23_00443), fabG_8 (A3L23_01385), novJ (A3L23_01487), ped (A3L23_01608), budC_3 (A3L23_04593); [acyl-carrier-protein] S-malonyltransferase: fabD.
* Pyruvate <=> Phosphoenolpyruvate. ATP + Pyruvate <=> ADP + Phosphoenolpyruvate (R00200, EC 2.7.1.40). Catalysed by pyruvate kinase: pyk (A3L23_04029).
* Pyruvate <=> Acetyl-CoA. Pyruvate + CoA + NAD+ <=> Acetyl-CoA + CO2 + NADH + H+ (R00209, EC 1.2.1.104). Catalysed by pyruvate dehydrogenase E1 component: aceE_1 (A3L23_01325), aceE_2 (A3L23_03837); dihydrolipoyl dehydrogenase: lpd, pdhD, lpdC; pyruvate dehydrogenase E2 component (dihydrolipoyllysine-residue acetyltransferase): pdhC_2 (A3L23_01014), dlaT (A3L23_03888).
* Oxaloacetate <=> Phosphoenolpyruvate. GTP + Oxaloacetate <=> GDP + Phosphoenolpyruvate + CO2 (R00431, EC 4.1.1.32). Catalysed by phosphoenolpyruvate carboxykinase (GTP): pckG (A3L23_01403).
* Oxaloacetate <=> Phosphoenolpyruvate. ITP + Oxaloacetate <=> IDP + Phosphoenolpyruvate + CO2 (R00726, EC 4.1.1.32). Catalysed by phosphoenolpyruvate carboxykinase (GTP): pckG.
* Sinapyl alcohol <=> Syringyl lignin (R03919, EC 1.11.1.21). Catalysed by catalase-peroxidase: katG (A3L23_00372), katG2 (A3L23_00960).
* 3,4-Dihydroxy-L-phenylalanine <=> Dopamine. 3,4-Dihydroxy-L-phenylalanine <=> Dopamine + CO2 (R02080, EC 4.1.1.28). Catalysed by aromatic-L-amino-acid/L-tryptophan decarboxylase: ddc.
* Dopamine <=> 3,4-Dihydroxyphenylacetaldehyde. Dopamine + H2O + Oxygen <=> 3,4-Dihydroxyphenylacetaldehyde + Ammonia + Hydrogen peroxide (R04300, EC 1.4.3.21, 1.4.3.4). Catalysed by monoamine oxidase: puo_2 (A3L23_02178); primary-amine oxidase: maoII (A3L23_02739).
* L-Tyrosine <=> 3-(4-Hydroxyphenyl)pyruvate. L-Tyrosine + 2-Oxoglutarate <=> 3-(4-Hydroxyphenyl)pyruvate + L-Glutamate (R00734, EC 2.6.1.9). Catalysed by histidinol-phosphate aminotransferase: pat, A3L23_03861, hisC.
* L-Tyrosine <=> Tyramine. L-Tyrosine <=> Tyramine + CO2 (R00736, EC 4.1.1.28). Catalysed by aromatic-L-amino-acid/L-tryptophan decarboxylase: ddc.
* Coniferyl alcohol <=> Guaiacyl lignin (R02596, EC 1.11.1.21). Catalysed by catalase-peroxidase: katG, katG2.
* 4-Coumaryl alcohol <=> p-Hydroxyphenyl lignin (R04007, EC 1.11.1.21). Catalysed by catalase-peroxidase: katG, katG2.
* all-trans-Neurosporene <=> beta-Zeacarotene (R04801, EC 5.5.1.19). Catalysed by lycopene beta-cyclase: crtL.
* Isopentenyl diphosphate + Geranyl diphosphate <=> 2-cis,6-trans-Farnesyl diphosphate. Geranyl diphosphate + Isopentenyl diphosphate <=> 2-cis,6-trans-Farnesyl diphosphate + Diphosphate (R08528, EC 2.5.1.68). Catalysed by short-chain Z-isoprenyl diphosphate synthase: uppS (A3L23_03008).
* Dimethylallyl diphosphate <=> tRNA containing 6-isopentenyladenosine. Dimethylallyl diphosphate + tRNA adenine <=> Diphosphate + tRNA containing 6-isopentenyladenosine (R01122, EC 2.5.1.75). Catalysed by tRNA dimethylallyltransferase: miaA (A3L23_04522).
* N6-(Delta2-Isopentenyl)-adenine <=> Adenine. N6-(Delta2-Isopentenyl)-adenine + H2O + Acceptor <=> Adenine + 3-Methyl-2-butenal + Reduced acceptor (R05708, EC 1.5.99.12). Catalysed by cytokinin dehydrogenase: fas5 (A3L23_04946).
* Dimethylallyl diphosphate <=> 1-Hydroxy-2-methyl-2-butenyl 4-diphosphate. Dimethylallyl diphosphate + 2 Oxidized ferredoxin + H2O <=> 1-Hydroxy-2-methyl-2-butenyl 4-diphosphate + 2 Reduced ferredoxin + 2 H+ (R08210, EC 1.17.7.4). Catalysed by 4-hydroxy-3-methylbut-2-en-1-yl diphosphate reductase: ispH1.
* Menaquinone <=> Menaquinol. Menaquinone + H+ + NADH <=> Menaquinol + NAD+ (R02964, EC 1.6.5.2). Catalysed by NAD(P)H dehydrogenase (quinone): kefF_1 (A3L23_00974), kefF_2 (A3L23_01268); NAD(P)H dehydrogenase (quinone): A3L23_00976; NAD(P)H dehydrogenase (quinone): qorB (A3L23_00870).
* 2,3-Dihydroxybenzoate <=> Enterochelin. 6 ATP + 3 2,3-Dihydroxybenzoate + 3 L-Serine <=> Enterochelin + 6 AMP + 6 Diphosphate (R07644, EC 6.3.2.14). Catalysed by enterobactin synthetase component D / holo-[acyl-carrier protein] synthase: npt (A3L23_04605).
* Isochorismate <=> Salicylate. Isochorismate <=> Salicylate + Pyruvate (R06602, EC 4.2.99.21). Catalysed by salicylate synthetase: mbtI (A3L23_00822).
* Phylloquinol <=> Phylloquinone. Phylloquinone + NADH + H+ <=> Phylloquinol + NAD+ (R03816, EC 1.6.5.2). Catalysed by NAD(P)H dehydrogenase (quinone): kefF_1, kefF_2; NAD(P)H dehydrogenase (quinone): A3L23_00976; NAD(P)H dehydrogenase (quinone): qorB.
* Diacetyl <=> (S)-Acetoin. Diacetyl + NADH + H+ <=> (S)-Acetoin + NAD+ (R09078, EC 1.1.1.304). Catalysed by meso-butanediol dehydrogenase / (S,S)-butanediol dehydrogenase / diacetyl reductase: budC_1 (A3L23_02474); meso-butanediol dehydrogenase / (S,S)-butanediol dehydrogenase / diacetyl reductase: xecD (A3L23_00999).
* L-Valine <=> 3-Methyl-2-oxobutanoic acid. L-Valine + Pyruvate <=> 3-Methyl-2-oxobutanoic acid + L-Alanine (R01215, EC 2.6.1.66). Catalysed by alanine-synthesizing transaminase: aspC_2 (A3L23_01095), aspC_3 (A3L23_01702).
* L-Valine <=> 3-Methyl-2-oxobutanoic acid. L-Valine + H2O + NAD+ <=> 3-Methyl-2-oxobutanoic acid + Ammonia + NADH + H+ (R01434, EC 1.4.1.23). Catalysed by valine dehydrogenase (NAD+): vdh (A3L23_00329).
* 2-Oxoglutarate <=> Succinyl-CoA. 2-Oxoglutarate + CoA + NAD+ <=> Succinyl-CoA + CO2 + NADH + H+ (R08549, EC 1.2.1.105). Catalysed by dihydrolipoyl dehydrogenase: lpd, pdhD, lpdC; multifunctional 2-oxoglutarate metabolism enzyme: kgd (A3L23_03146).
* L-Glutamate <=> 2-Oxoglutarate. 2 L-Glutamate + NADP+ <=> L-Glutamine + 2-Oxoglutarate + NADPH + H+ (R00114, EC 1.4.1.13). Catalysed by glutamate synthase (NADPH) large chain: gltB_1 (A3L23_01850), gltB_2 (A3L23_04027); glutamate synthase (NADPH) small chain: gltD_1 (A3L23_01851), gltD_2 (A3L23_04028).
* L-Glutamate <=> L-Glutamyl 5-phosphate. ATP + L-Glutamate <=> ADP + L-Glutamyl 5-phosphate (R00239, EC 2.7.2.11). Catalysed by glutamate 5-kinase: proB (A3L23_03737).
* L-Glutamate <=> N-Acetyl-L-glutamate. Acetyl-CoA + L-Glutamate <=> CoA + N-Acetyl-L-glutamate (R00259, EC 2.3.1.1). Catalysed by amino-acid N-acetyltransferase: argA (A3L23_04542); glutamate N-acetyltransferase / amino-acid N-acetyltransferase: argJ (A3L23_04072), oat2 (A3L23_04938); N-acetylglutamate synthase: A3L23_02664.
* N-Acetyl-L-glutamate <=> N-Acetyl-L-glutamate 5-phosphate. ATP + N-Acetyl-L-glutamate <=> ADP + N-Acetyl-L-glutamate 5-phosphate (R02649, EC 2.7.2.8). Catalysed by acetylglutamate kinase: argB (A3L23_04073).
* L-Glutamate + L-Aspartate 4-semialdehyde <=> 2-Oxoglutarate + L-2,4-Diaminobutanoate (R06977, EC 2.6.1.76). Catalysed by diaminobutyrate-2-oxoglutarate transaminase: ectB (A3L23_03740).
* Uroporphyrinogen I <=> Coproporphyrinogen I. Uroporphyrinogen I <=> Coproporphyrinogen I + 4 CO2 (R04972, EC 4.1.1.37). Catalysed by uroporphyrinogen decarboxylase: hemE.
* Coproporphyrinogen III <=> Coproporphyrin III. Coproporphyrinogen III + 3 Oxygen <=> Coproporphyrin III + 3 Hydrogen peroxide (R04178, EC 1.3.3.15). Catalysed by protoporphyrinogen/coproporphyrinogen III oxidase: hemY.
* Protoporphyrin <=> Magnesium protoporphyrin. ATP + Protoporphyrin + Magnesium cation + H2O <=> ADP + Orthophosphate + Magnesium protoporphyrin + 2 H+ (R03877, EC 6.6.1.1). Catalysed by magnesium chelatase subunit D: bchI (A3L23_04635); magnesium chelatase subunit I: A3L23_00600.
* Heme <=> Heme O. Heme + H2O + trans,trans-Farnesyl diphosphate <=> Heme O + Diphosphate (R07411, EC 2.5.1.141). Catalysed by heme o synthase: ctaB (A3L23_04341).
* Heme O <=> Heme A. Heme O + H2O + 2 Acceptor <=> Heme A + 2 Reduced acceptor (R07412, EC 1.17.99.9). Catalysed by heme a synthase: ctaA (A3L23_04338).
* Heme <=> Biliverdin-IX-delta. Heme + 3 Reduced acceptor + 3 Oxygen <=> Biliverdin-IX-delta + CO + Fe2+ + 3 Acceptor + 3 H2O (R11816, EC 1.14.99.58). Catalysed by heme oxygenase (biliverdin-IX-beta and delta-forming): A3L23_04206.
* 3-Phospho-D-glycerate <=> 3-Phospho-D-glyceroyl phosphate. ATP + 3-Phospho-D-glycerate <=> ADP + 3-Phospho-D-glyceroyl phosphate (R01512, EC 2.7.2.3). Catalysed by phosphoglycerate kinase: pgk (A3L23_04350).
* 3-Phospho-D-glycerate <=> 3-Phosphonooxypyruvate. 3-Phospho-D-glycerate + NAD+ <=> 3-Phosphonooxypyruvate + NADH + H+ (R01513, EC 1.1.1.95). Catalysed by D-3-phosphoglycerate dehydrogenase / 2-oxoglutarate reductase: serA (A3L23_04732).
* L-Serine <=> Pyruvate. L-Serine <=> Pyruvate + Ammonia (R00220, EC 4.3.1.17, 4.3.1.19). Catalysed by L-serine dehydratase: sdaA (A3L23_02137); threonine dehydratase: tdcB (A3L23_02998), ilvA (A3L23_03973).
* L-Serine <=> O-Phospho-L-serine. O-Phospho-L-serine + H2O <=> L-Serine + Orthophosphate (R00582, EC 3.1.3.3). Catalysed by phosphoserine phosphatase: serB_2 (A3L23_04773).
* O-Phospho-L-serine <=> 3-Phosphonooxypyruvate. O-Phospho-L-serine + 2-Oxoglutarate <=> 3-Phosphonooxypyruvate + L-Glutamate (R04173, EC 2.6.1.52). Catalysed by phosphoserine aminotransferase: serC (A3L23_00703).
* L-Serine <=> L-Cysteine. L-Serine + Hydrogen sulfide <=> L-Cysteine + H2O (R00891, EC 4.2.1.22). Catalysed by cystathionine beta-synthase: cbs (A3L23_00312).
* L-Serine <=> L-Cystathionine. L-Serine + L-Homocysteine <=> L-Cystathionine + H2O (R01290, EC 4.2.1.22). Catalysed by cystathionine beta-synthase: cbs.
* L-Homocysteine <=> L-Methionine. 5-Methyltetrahydrofolate + L-Homocysteine <=> Tetrahydrofolate + L-Methionine (R00946, EC 2.1.1.13). Catalysed by 5-methyltetrahydrofolate--homocysteine methyltransferase: metH (A3L23_04271).
* 2-(2'-Methylthio)ethylmalic acid <=> 3-(2'-Methylthio)ethylmalic acid (R08620, EC 4.2.1.170). Catalysed by 3-isopropylmalate/(R)-2-methylmalate dehydratase large subunit: hacA, leuC.
* 2-Oxo-5-methylthiopentanoic acid <=> Homomethionine. 2-Oxo-5-methylthiopentanoic acid + L-Amino acid <=> Homomethionine + 2-Oxo acid (R08622, EC 2.6.1.-). Catalysed by branched-chain amino acid aminotransferase: ilvE_1, ilvE_2.
* L-Homocysteine <=> L-Methionine. 5-Methyltetrahydropteroyltri-L-glutamate + L-Homocysteine <=> Tetrahydropteroyltri-L-glutamate + L-Methionine (R04405, EC 2.1.1.14). Catalysed by 5-methyltetrahydropteroyltriglutamate--homocysteine methyltransferase: metE (A3L23_00741).
* D-Glycerate <=> 2-Phospho-D-glycerate. D-Glycerate + ATP <=> 2-Phospho-D-glycerate + ADP (R08572, EC 2.7.1.165). Catalysed by glycerate 2-kinase: garK_1 (A3L23_00272), garK_2 (A3L23_03466), garK_3 (A3L23_03897).
* 2-Phospho-D-glycerate <=> Phosphoenolpyruvate. 2-Phospho-D-glycerate <=> Phosphoenolpyruvate + H2O (R00658, EC 4.2.1.11). Catalysed by enolase 1/2/3: eno (A3L23_00498).
* 2-Phospho-D-glycerate <=> 3-Phospho-D-glycerate (R01518, EC 5.4.2.11). Catalysed by 2,3-bisphosphoglycerate-dependent phosphoglycerate mutase: gpmA (A3L23_02793); 2,3-bisphosphoglycerate-dependent phosphoglycerate mutase: pspA_3 (A3L23_01019), pspA_4 (A3L23_01027).
* Ammonia <=> L-Glutamine. L-Glutamine + H2O <=> L-Glutamate + Ammonia (R00256, EC 3.5.1.2, 6.3.5.5). Catalysed by glutaminase: glsA1_1 (A3L23_00369), glsA1_2 (A3L23_04457); carbamoyl-phosphate synthase large subunit: carB_1; carbamoyl-phosphate synthase small subunit: carA_1; phosphoribosylformylglycinamidine synthase subunit PurQ / glutaminase: purQ (A3L23_00799).
* L-Proline <=> (S)-1-Pyrroline-5-carboxylate. L-Proline + NAD+ <=> (S)-1-Pyrroline-5-carboxylate + NADH + H+ (R01248, EC 1.5.1.2). Catalysed by pyrroline-5-carboxylate reductase: proC_2 (A3L23_02801).
* L-Proline <=> (S)-1-Pyrroline-5-carboxylate. L-Proline + NADP+ <=> (S)-1-Pyrroline-5-carboxylate + NADPH + H+ (R01251, EC 1.5.1.2). Catalysed by pyrroline-5-carboxylate reductase: proC_2.
* L-Proline <=> (S)-1-Pyrroline-5-carboxylate. L-Proline + Quinone <=> (S)-1-Pyrroline-5-carboxylate + Hydroquinone (R01253, EC 1.5.5.2). Catalysed by proline dehydrogenase: fadM (A3L23_00862).
* ATP + Glycerol <=> ADP + sn-Glycerol 3-phosphate (R00847, EC 2.7.1.30). Catalysed by glycerol kinase: glpK (A3L23_02208).
* Links sn-Glycerol 3-phosphate and Glycerol. sn-Glycerol 3-phosphate + H2O <=> Glycerol + Orthophosphate (R00841, EC 3.1.3.21). Catalysed by glycerol-1-phosphatase: yutF (A3L23_04089).
* Links 1-Acylglycerol and Glycerol. 1-Acylglycerol + H2O <=> Glycerol + Fatty acid (R01351, EC 3.1.1.23). Catalysed by acylglycerol lipase: ytpA_1 (A3L23_01599).
* Links D-Glyceraldehyde and D-Glycerate. D-Glyceraldehyde + NAD+ + H2O <=> D-Glycerate + NADH + H+ (R01752, EC 1.2.1.3). Catalysed by aldehyde dehydrogenase (NAD+): ald_1.
* CDP-diacylglycerol <=> Phosphatidylserine. CDP-diacylglycerol + L-Serine <=> CMP + Phosphatidylserine (R01800, EC 2.7.8.8). Catalysed by CDP-diacylglycerol---serine O-phosphatidyltransferase: A3L23_02680.
* Phosphatidylserine <=> Phosphatidylethanolamine. Phosphatidylserine <=> Phosphatidylethanolamine + CO2 (R02055, EC 4.1.1.65). Catalysed by phosphatidylserine decarboxylase: psd_1 (A3L23_02681), psd_2 (A3L23_02906).
* Phosphatidate <=> CDP-diacylglycerol. CTP + Phosphatidate <=> Diphosphate + CDP-diacylglycerol (R01799, EC 2.7.7.41). Catalysed by phosphatidate cytidylyltransferase: cdsA (A3L23_04659).
* Phosphatidate <=> 1-Acyl-sn-glycerol 3-phosphate. Phosphatidate + CoA <=> 1-Acyl-sn-glycerol 3-phosphate + Acyl-CoA (R02241, EC 2.3.1.51). Catalysed by 1-acyl-sn-glycerol-3-phosphate acyltransferase: plsC_3 (A3L23_03924), plsC_4 (A3L23_04594).
* 1,2-Diacyl-sn-glycerol <=> Phosphatidate. ATP + 1,2-Diacyl-sn-glycerol <=> ADP + Phosphatidate (R02240, EC 2.7.1.107). Catalysed by diacylglycerol kinase (ATP): dagK (A3L23_04536).
* Links Triacylglycerol and 1,2-Diacyl-sn-glycerol. Triacylglycerol + CoA <=> 1,2-Diacyl-sn-glycerol + Acyl-CoA (R02251, EC 2.3.1.20). Catalysed by wax synthase / diacylglycerol O-acyltransferase: tgs3 (A3L23_00029), tgs2 (A3L23_00541); diacylglycerol O-acyltransferase / trehalose O-mycolyltransferase / mycolyltransferase Ag85: fbpC_2 (A3L23_00910), fbpA_2 (A3L23_01133), fbpB_1 (A3L23_02025), fbpB_2 (A3L23_02026), fbpA_4 (A3L23_02215), fbpA_5 (A3L23_02722).
* ADP <=> ATP. ATP + NDP <=> ADP + Nucleoside triphosphate (R00331, EC 2.7.4.6). Catalysed by nucleoside-diphosphate kinase: ndkA (A3L23_03732).
* L-Glutamate 5-semialdehyde <=> L-Glutamyl 5-phosphate. L-Glutamate 5-semialdehyde + Orthophosphate + NADP+ <=> L-Glutamyl 5-phosphate + NADPH + H+ (R03313, EC 1.2.1.41). Catalysed by glutamate-5-semialdehyde dehydrogenase: proA_2 (A3L23_03757).
* N-Acetyl-L-glutamate 5-semialdehyde <=> N-Acetyl-L-glutamate 5-phosphate. N-Acetyl-L-glutamate 5-semialdehyde + Orthophosphate + NADP+ <=> N-Acetyl-L-glutamate 5-phosphate + NADPH + H+ (R03443, EC 1.2.1.38). Catalysed by N-acetyl-gamma-glutamyl-phosphate reductase: argC (A3L23_04071).
* N-Methylputrescine <=> 1-Methylpyrrolinium. N-Methylputrescine + Oxygen + H+ <=> 1-Methylpyrrolinium + Hydrogen peroxide + Ammonia (R04027, EC 1.4.3.21). Catalysed by primary-amine oxidase: maoII.
* sn-Glycerol 3-phosphate <=> Glycerone phosphate. sn-Glycerol 3-phosphate + NAD+ <=> Glycerone phosphate + NADH + H+ (R00842, EC 1.1.1.94). Catalysed by glycerol-3-phosphate dehydrogenase (NAD(P)+): gpsA (A3L23_04715).
* sn-Glycerol 3-phosphate <=> Glycerone phosphate. sn-Glycerol 3-phosphate + NADP+ <=> Glycerone phosphate + NADPH + H+ (R00844, EC 1.1.1.94). Catalysed by glycerol-3-phosphate dehydrogenase (NAD(P)+): gpsA.
* sn-Glycerol 3-phosphate <=> Glycerone phosphate. sn-Glycerol 3-phosphate + FAD <=> Glycerone phosphate + FADH2 (R00848, EC 1.1.5.3). Catalysed by glycerol-3-phosphate dehydrogenase: glpD2_1 (A3L23_00104), glpD2_2 (A3L23_02209).
* sn-Glycerol 3-phosphate <=> 1-Acyl-sn-glycerol 3-phosphate. sn-Glycerol 3-phosphate + Acyl-CoA <=> 1-Acyl-sn-glycerol 3-phosphate + CoA (R00851, EC 2.3.1.15). Catalysed by glycerol-3-phosphate O-acyltransferase: plsB1 (A3L23_01537).
* D-Ribulose 5-phosphate <=> D-Xylulose 5-phosphate (R01529, EC 5.1.3.1). Catalysed by ribulose-phosphate 3-epimerase: rpe (A3L23_04361).

The pathway described above: Biosynthesis of secondary metabolites - Rhodococcoides fascians D188
KEGG pathway rfa01110
